Reactions with no subsystem in Mycobacterium tuberculosis H37Rv (part 2 of 2)
Subsystem of Mycobacterium_tuberculosis_H37Rv_SEED_model (yw595/SEED), a genome-scale metabolic model of Mycobacterium tuberculosis H37Rv. It holds 343 reactions and 138 genes.

162. Phosphatidylserine decarboxylase (n-C16:1), EC 4.1.1.65
   2 H+ + phosphatidylserine dihexadec-9-enoyl <-> CO2 + phosphatidylethanolamine dihexadec-9enoyl  (cytosol)
   Genes: peg.437

163. CDP-Diacylglycerol pyrophostatase (n-C16:1), EC 3.6.1.26
   H2O + CDP-1,2-dihexadec-9-enoylglycerol -> CMP + 1,2-dihexadec-9-enoyl-sn-glycerol 3-phosphate  (cytosol)
   Genes: peg.2291

164. Lysophospholipase L2 (2-acylglycerophosphotidate, n-C16:1), EC 3.1.1.5
   H2O + 2-hexadec-9-enoyl-sn-glycerol 3-phosphate <-> H+ + Glycerol-3-phosphate + hexadecenoate  (cytosol)
   Genes: (peg.183) or (peg.2856)

165. Lysophospholipase L1 (2-acylglycerophosphotidate, n-C18:1) (periplasm), EC 3.1.1.5
   H2O + 1-octadec-11-enoyl-sn-glycerol 3-phosphate <-> H+ + Glycerol-3-phosphate + octadecenoate  (cytosol)
   Genes: (peg.183) or (peg.2856)

166. glycerol-3-phosphate acyltransferase (C18:1), EC 2.3.1.15
   Glycerol-3-phosphate + Octadecenoyl-ACP -> ACP + 1-octadec-11-enoyl-sn-glycerol 3-phosphate  (cytosol)
   Genes: peg.2484

167. 1-octadec-7-enoyl-sn-glycerol 3-phosphate O-acyltransferase (n-C18:1), EC 2.3.1.51
   Octadecenoyl-ACP + 1-octadec-11-enoyl-sn-glycerol 3-phosphate -> ACP + 1,2-dioctadec-11-enoyl-sn-glycerol 3-phosphate  (cytosol)
   Genes: (peg.2184) or (peg.2485) or (peg.3028) or (peg.3818 and peg.3819)

168. CDP-diacylglycerol synthetase (n-C18:1), EC 2.7.7.41
   CTP + 1,2-dioctadec-11-enoyl-sn-glycerol 3-phosphate <-> PPi + CDP-1,2-dioctadec-11-enoylglycerol  (cytosol)
   Genes: peg.2883

169. CDP-Diacylglycerol pyrophostatase (n-C18:1), EC 3.6.1.26
   H2O + CDP-1,2-dioctadec-11-enoylglycerol -> CMP + 1,2-dioctadec-11-enoyl-sn-glycerol 3-phosphate  (cytosol)
   Genes: peg.2291

170. Phosphatidylserine syntase (n-C18:1), EC 2.7.8.8
   L-Serine + CDP-1,2-dioctadec-11-enoylglycerol -> CMP + H+ + phosphatidylserine dioctadec-11-enoyl  (cytosol)
   Genes: peg.436

171. Phosphatidylserine decarboxylase (n-C18:1), EC 4.1.1.65
   2 H+ + phosphatidylserine dioctadec-11-enoyl <-> CO2 + phosphatidylethanolamine dioctadec-11-enoyl  (cytosol)
   Genes: peg.437

172. Lysophospholipase L2 (2-acylglycerophosphotidate, n-C18:0), EC 3.1.1.5
   H2O + 2-octadecanoyl-sn-glycerol 3-phosphate <-> H+ + Glycerol-3-phosphate + ocdca  (cytosol)
   Genes: (peg.183) or (peg.2856)

173. glycerol-3-phosphate acyltransferase (C16:0), EC 2.3.1.15
   Glycerol-3-phosphate + Palmitoyl-ACP -> ACP + 1-hexadecanoyl-sn-glycerol 3-phosphate  (cytosol)
   Genes: peg.2484

174. palmitoyl-1-acylglycerol-3-phosphate O-acyltransferase, EC 2.3.1.51
   Palmitoyl-CoA + 1-hexadecanoyl-sn-glycerol 3-phosphate -> CoA + 1,2-dihexadecanoyl-sn-glycerol 3-phosphate  (cytosol)
   Genes: (peg.2184) or (peg.2485) or (peg.3028) or (peg.3818 and peg.3819)

175. CDP-diacylglycerol synthetase (n-C16:0), EC 2.7.7.41
   CTP + 1,2-dihexadecanoyl-sn-glycerol 3-phosphate <-> PPi + CDP-1,2-dihexadecanoylglycerol  (cytosol)
   Genes: peg.2883

176. Phosphatidylserine syntase (n-C16:0), EC 2.7.8.8
   L-Serine + CDP-1,2-dihexadecanoylglycerol -> CMP + H+ + phosphatidylserine dihexadecanoyl  (cytosol)
   Genes: peg.436

177. Phosphatidylserine decarboxylase (n-C16:0), EC 4.1.1.65
   2 H+ + phosphatidylserine dihexadecanoyl <-> CO2 + phosphatidylethanolamine dihexadecanoyl  (cytosol)
   Genes: peg.437

178. CDP-Diacylglycerol pyrophostatase (n-C16:0), EC 3.6.1.26
   H2O + CDP-1,2-dihexadecanoylglycerol -> CMP + 1,2-dihexadecanoyl-sn-glycerol 3-phosphate  (cytosol)
   Genes: peg.2291

179. Phosphatidylglycerol synthase (n-C16:0), EC 2.7.8.5
   Glycerol-3-phosphate + CDP-1,2-dihexadecanoylglycerol <-> CMP + Phosphatidylglycerophosphate dihexadecanoyl  (cytosol)
   Genes: (peg.1824) or (peg.2614) or (peg.2748)

180. 1-hexadecanoyl-sn-glycerol 3-phosphate O-acyltransferase (n-C16:0), EC 2.3.1.51
   Palmitoyl-ACP + 1-hexadecanoyl-sn-glycerol 3-phosphate -> ACP + 1,2-dihexadecanoyl-sn-glycerol 3-phosphate  (cytosol)
   Genes: (peg.2184) or (peg.2485) or (peg.3028) or (peg.3818 and peg.3819)

181. Lysophospholipase L2 (2-acylglycerophosphotidate, n-C16:0), EC 3.1.1.5
   H2O + 2-hexadecanoyl-sn-glycerol 3-phosphate <-> H+ + Glycerol-3-phosphate + Palmitate  (cytosol)
   Genes: (peg.183) or (peg.2856)

182. Lysophospholipase L1 (2-acylglycerophosphoethanolamine, n-C16:0) (periplasm), EC 3.1.1.5
   H2O + 1-Acyl-sn-glycero-3-phosphoethanolamine hexadecanoyl <-> H+ + Palmitate + Glycerophosphoethanolamine  (cytosol)
   Genes: (peg.183) or (peg.2856)

183. Lysophospholipase L2 (2-acylglycerophosphoethanolamine, n-C16:0), EC 3.1.1.5
   H2O + 2-Acyl-sn-glycero-3-phosphoethanolamine (n-C16:0) <-> H+ + Palmitate + Glycerophosphoethanolamine  (cytosol)
   Genes: (peg.183) or (peg.2856)

184. Lysophospholipase L1 (2-acylglycerophosphoglycerol, n-C16:0) (periplasm), EC 3.1.1.5
   H2O + 1-Acyl-sn-glycero-3-phosphoglycerol hexadecanoyl <-> H+ + Palmitate + Glycerophosphoglycerol  (cytosol)
   Genes: (peg.183) or (peg.2856)

185. Lysophospholipase L2 (2-acylglycerophosphoglycerol, n-C16:0), EC 3.1.1.5
   H2O + 2-Acyl-sn-glycero-3-phosphoglycerol hexadecanoyl <-> H+ + Palmitate + Glycerophosphoglycerol  (cytosol)
   Genes: (peg.183) or (peg.2856)

186. Lysophospholipase L2 (2-acylglycerophosphoglycerol, n-C18:1), EC 3.1.1.5
   H2O + 2-Acyl-sn-glycero-3-phosphoglycerol octadec-11-enoyl <-> H+ + Glycerophosphoglycerol + octadecenoate  (cytosol)
   Genes: (peg.183) or (peg.2856)

187. Lysophospholipase L1 (2-acylglycerophosphoglycerol, n-C14:0) (periplasm), EC 3.1.1.5
   H2O + 1-Acyl-sn-glycero-3-phosphoglycerol tetradecanoyl <-> H+ + Glycerophosphoglycerol + Myristic acid  (cytosol)
   Genes: (peg.183) or (peg.2856)

188. Lysophospholipase L1 (2-acylglycerophosphoglycerol, n-C12:0) (periplasm), EC 3.1.1.5
   H2O + 1-Acyl-sn-glycero-3-phosphoglycerol dodecanoyl <-> H+ + ddca + Glycerophosphoglycerol  (cytosol)
   Genes: (peg.183) or (peg.2856)

189. Lysophospholipase L2 (2-acylglycerophosphoethanolamine, n-C12:0), EC 3.1.1.5
   H2O + 2-Acyl-sn-glycero-3-phosphoethanolamine dodecanoyl <-> H+ + Glycerophosphoethanolamine + ddca  (cytosol)
   Genes: (peg.183) or (peg.2856)

190. Lysophospholipase L2 (2-acylglycerophosphoethanolamine, n-C16:1), EC 3.1.1.5
   H2O + 2-Acyl-sn-glycero-3-phosphoethanolamine hexadec-9-enoyl <-> H+ + Glycerophosphoethanolamine + hexadecenoate  (cytosol)
   Genes: (peg.183) or (peg.2856)

191. Lysophospholipase L1 (2-acylglycerophosphoethanolamine, n-C16:1) (periplasm), EC 3.1.1.5
   H2O + 1-Acyl-sn-glycero-3-phosphoethanolamine hexadec-9-enoyl <-> H+ + Glycerophosphoethanolamine + hexadecenoate  (cytosol)
   Genes: (peg.183) or (peg.2856)

192. Lysophospholipase L1 (2-acylglycerophosphoethanolamine, n-C18:1) (periplasm), EC 3.1.1.5
   H2O + L-2-Lysophosphatidylethanolamine <-> H+ + Glycerophosphoethanolamine + octadecenoate  (cytosol)
   Genes: (peg.183) or (peg.2856)

193. Lysophospholipase L2 (2-acylglycerophosphoethanolamine, n-C18:1), EC 3.1.1.5
   H2O + 2-Acyl-sn-glycero-3-phosphoethanolamine octadec-11-enoyl <-> H+ + Glycerophosphoethanolamine + octadecenoate  (cytosol)
   Genes: (peg.183) or (peg.2856)

194. Lysophospholipase L1 (2-acylglycerophosphoethanolamine, n-C14:0) (periplasm), EC 3.1.1.5
   H2O + 1-Acyl-sn-glycero-3-phosphoethanolamine tetradecanoyl <-> H+ + Glycerophosphoethanolamine + Myristic acid  (cytosol)
   Genes: (peg.183) or (peg.2856)

195. Lysophospholipase L2 (2-acylglycerophosphoethanolamine, n-C14:0), EC 3.1.1.5
   H2O + 2-Acyl-sn-glycero-3-phosphoethanolamine tetradecanoyl <-> H+ + Glycerophosphoethanolamine + Myristic acid  (cytosol)
   Genes: (peg.183) or (peg.2856)

196. Lysophospholipase L2 (2-acylglycerophosphoethanolamine, n-C18:0), EC 3.1.1.5
   H2O + 2-Acyl-sn-glycero-3-phosphoethanolamine (n-C18:0) <-> H+ + Glycerophosphoethanolamine + ocdca  (cytosol)
   Genes: (peg.183) or (peg.2856)

197. Lysophospholipase L1 (2-acylglycerophosphoethanolamine, n-C14:1) (periplasm), EC 3.1.1.5
   H2O + 1-Acyl-sn-glycero-3-phosphoethanolamine tetradec-7-enoyl <-> H+ + Glycerophosphoethanolamine + tetradecenoate  (cytosol)
   Genes: (peg.183) or (peg.2856)

198. Lysophospholipase L1 (2-acylglycerophosphoethanolamine, n-C12:0) (periplasm), EC 3.1.1.5
   H2O + 1-Acyl-sn-glycero-3-phosphoethanolamine dodecanoyl <-> H+ + Glycerophosphoethanolamine + ddca  (cytosol)
   Genes: (peg.183) or (peg.2856)

199. Lysophospholipase L2 (2-acylglycerophosphoethanolamine, n-C14:1), EC 3.1.1.5
   H2O + 2-Acyl-sn-glycero-3-phosphoethanolamine tetradec-7-enoyl <-> H+ + Glycerophosphoethanolamine + tetradecenoate  (cytosol)
   Genes: (peg.183) or (peg.2856)

200. Lysophospholipase L2 (2-acylglycerophosphoglycerol, n-C14:1), EC 3.1.1.5
   H2O + 2-Acyl-sn-glycero-3-phosphoglycerol tetradec-7-enoyl <-> H+ + Glycerophosphoglycerol + tetradecenoate  (cytosol)
   Genes: (peg.183) or (peg.2856)

201. Lysophospholipase L1 (2-acylglycerophosphoglycerol, n-C18:0) (periplasm), EC 3.1.1.5
   H2O + 1-Acyl-sn-glycero-3-phosphoglycerol octadecanoyl <-> H+ + ocdca + Glycerophosphoglycerol  (cytosol)
   Genes: (peg.183) or (peg.2856)

202. Lysophospholipase L2 (2-acylglycerophosphoglycerol, n-C18:0), EC 3.1.1.5
   H2O + 2-Acyl-sn-glycero-3-phosphoglycerol octadecanoyl <-> H+ + ocdca + Glycerophosphoglycerol  (cytosol)
   Genes: (peg.183) or (peg.2856)

203. Lysophospholipase L1 (2-acylglycerophosphoglycerol, n-C16:1) (periplasm), EC 3.1.1.5
   H2O + 1-Acyl-sn-glycero-3-phosphoglycerol hexadec-9-enoyl <-> H+ + Glycerophosphoglycerol + hexadecenoate  (cytosol)
   Genes: (peg.183) or (peg.2856)

204. Lysophospholipase L1 (2-acylglycerophosphoglycerol, n-C18:1) (periplasm), EC 3.1.1.5
   H2O + 1-Acyl-sn-glycero-3-phosphoglycerol octadec-11-enoyl <-> H+ + Glycerophosphoglycerol + octadecenoate  (cytosol)
   Genes: (peg.183) or (peg.2856)

205. Lysophospholipase L2 (2-acylglycerophosphoglycerol, n-C14:0), EC 3.1.1.5
   H2O + 2-Acyl-sn-glycero-3-phosphoglycerol tetradecanoyl <-> H+ + Glycerophosphoglycerol + Myristic acid  (cytosol)
   Genes: (peg.183) or (peg.2856)

206. Lysophospholipase L2 (2-acylglycerophosphoglycerol, n-C12:0), EC 3.1.1.5
   H2O + 2-Acyl-sn-glycero-3-phosphoglycerol dodecanoyl <-> H+ + ddca + Glycerophosphoglycerol  (cytosol)
   Genes: (peg.183) or (peg.2856)

207. Lysophospholipase L2 (2-acylglycerophosphoglycerol, n-C16:1), EC 3.1.1.5
   H2O + 2-Acyl-sn-glycero-3-phosphoglycerol hexadec-9-enoyl <-> H+ + Glycerophosphoglycerol + hexadecenoate  (cytosol)
   Genes: (peg.183) or (peg.2856)

208. Lysophospholipase L1 (2-acylglycerophosphoglycerol, n-C14:1) (periplasm), EC 3.1.1.5
   H2O + 1-Acyl-sn-glycero-3-phosphoglycerol tetradec-7-enoyl <-> H+ + Glycerophosphoglycerol + tetradecenoate  (cytosol)
   Genes: (peg.183) or (peg.2856)

209. fatty-acid--CoA ligase (hexadecenoate), peroxisomal, EC 6.2.1.3
   ATP + CoA + H+ + hexadecenoate -> PPi + AMP + Hexadecenoyl-CoA  (cytosol)
   Genes: (peg.404) or (peg.1429) or (peg.1927) or (peg.2189) or (peg.2507) or (peg.2592) or (peg.2932) or (peg.2943) or (peg.2952) or (peg.3091) or (peg.3518) or (peg.3829)

210. fatty-acid--CoA ligase (octadecenoate), EC 6.2.1.3
   ATP + CoA + H+ + octadecenoate -> PPi + AMP + Octadecenoyl-CoA  (cytosol)
   Genes: (peg.404) or (peg.1429) or (peg.1927) or (peg.2189) or (peg.2507) or (peg.2592) or (peg.2932) or (peg.2943) or (peg.2952) or (peg.3091) or (peg.3518) or (peg.3829)

211. succinate dehyrdogenase
   FADH2 + Ubiquinone-8 -> FAD + Ubiquinol-8  (cytosol)
   Genes: (peg.3319 and peg.3320 and peg.3321 and peg.3322) or (peg.247 and peg.248) or (peg.1554 and peg.1555)

212. Gly-Try aminopeptidase, EC 3.4.11.2
   H2O + Gly-Tyr <-> Glycine + L-Tyrosine  (cytosol)
   Genes: (peg.734) or (peg.2863) or (peg.2215) or (peg.2537)

213. Gly-Phe aminopeptidase, EC 3.4.11.2
   H2O + Gly-Phe <-> Glycine + L-Phenylalanine  (cytosol)
   Genes: (peg.734) or (peg.2863) or (peg.2215) or (peg.2537)

214. aminopeptidase, EC 3.4.13.18
   H2O + gly-asp-L <-> Glycine + L-Aspartate  (cytosol)
   Genes: (peg.734) or (peg.2863) or (peg.2215) or (peg.2537)

215. aldehyde dehydrogenase (aminoacetaldehyde, NAD)
   H2O + NAD + Aminoacetaldehyde <-> NADH + Glycine + 2 H+  (cytosol)
   Genes: (peg.147) or (peg.458) or (peg.768)

216. Gly-Leu aminopeptidase, EC 3.4.11.2
   H2O + Gly-Leu <-> Glycine + L-Leucine  (cytosol)
   Genes: (peg.734) or (peg.2863) or (peg.2215) or (peg.2537)

217. aminopeptidase, EC 3.4.13.18
   H2O + Gly-Met <-> Glycine + L-Methionine  (cytosol)
   Genes: (peg.734) or (peg.2863) or (peg.2215) or (peg.2537)

218. Gly-Cys aminopeptidase, EC 3.4.11.2
   H2O + Gly-Cys <-> Glycine + L-Cysteine  (cytosol)
   Genes: (peg.734) or (peg.2863) or (peg.2215) or (peg.2537)

219. aminopeptidase
   H2O + gly-glu-L <-> L-Glutamate + Glycine  (cytosol)
   Genes: (peg.734) or (peg.2863) or (peg.2215) or (peg.2537)

220. Hydrogenobyrinate  <=> Hydrogenobyrinate a,c diamide
   H2O + 2 ATP + 2 L-Glutamine + Hydrogenobyrinate <-> 2 ADP + PPi + 2 L-Glutamate + Hydrogenobyrinate diamide  (cytosol)
   Genes: peg.2850

221. (5-Glutamyl)-peptide:amino-acid 5-glutamyltransferase, EC 2.3.2.2
   L-Glutamate + H+ + L-3-Cyanoalanine -> H2O + CO2 + gamma-Glutamyl-3-aminopropiononitrile  (cytosol)
   Genes: (peg.773) or (peg.2396)

222. aminopeptidase
   H2O + ala-L-glu-L <-> L-Glutamate + L-Alanine  (cytosol)
   Genes: (peg.734) or (peg.2863) or (peg.2215) or (peg.2537)

223. 10-Formyltetrahydrofolate:L-glutamate ligase (ADP-forming), EC 6.3.2.12
   ATP + L-Glutamate + 10-Formyltetrahydrofolate -> ADP + Phosphate + H+ + 10-Formyl-THF-L-glutamate  (cytosol)
   Genes: peg.2449

224. aminopeptidase
   H2O + H+ + met-L-ala-L <-> L-Alanine + L-Methionine  (cytosol)
   Genes: (peg.734) or (peg.2863) or (peg.2215) or (peg.2537)

225. aminopeptidase
   H2O + ala-L-Thr-L <-> L-Alanine + L-Threonine  (cytosol)
   Genes: (peg.734) or (peg.2863) or (peg.2215) or (peg.2537)

226. aminopeptidase, EC 3.4.13.18
   H2O + Ala-Leu <-> L-Alanine + L-Leucine  (cytosol)
   Genes: (peg.734) or (peg.2863) or (peg.2215) or (peg.2537)

227. aminopeptidase, EC 3.4.13.18
   H2O + Ala-His <-> L-Alanine + L-Histidine  (cytosol)
   Genes: (peg.734) or (peg.2863) or (peg.2215) or (peg.2537)

228. aminopeptidase, EC 3.4.13.18
   H2O + Ala-Gln <-> L-Alanine + L-Glutamine  (cytosol)
   Genes: (peg.734) or (peg.2863) or (peg.2215) or (peg.2537)

229. aminopeptidase, EC 3.4.13.18
   H2O + L-alanylglycine <-> Glycine + L-Alanine  (cytosol)
   Genes: (peg.734) or (peg.2863) or (peg.2215) or (peg.2537)

230. aminopeptidase, EC 3.4.13.18
   H2O + Gly-Gln <-> Glycine + L-Glutamine  (cytosol)
   Genes: (peg.734) or (peg.2863) or (peg.2215) or (peg.2537)

231. aminopeptidase
   H2O + gly-asn-L <-> Glycine + L-Asparagine  (cytosol)
   Genes: (peg.734) or (peg.2863) or (peg.2215) or (peg.2537)

232. aminopeptidase, EC 3.4.13.18
   H2O + ala-L-asp-L <-> L-Alanine + L-Aspartate  (cytosol)
   Genes: (peg.734) or (peg.2863) or (peg.2215) or (peg.2537)

233. thiazole phosphate synthesis
   ATP + L-Tyrosine + L-Cysteine + 1-deoxy-D-xylulose5-phosphate -> H2O + CO2 + PPi + AMP + L-Alanine + 4-Methyl-5--2-phosphoethyl-thiazole + 4-Hydroxy-benzylalcohol  (cytosol)
   Genes: (peg.3118 and peg.416 and peg.417 and peg.3027) or (peg.3208 and peg.416 and peg.417 and peg.3027) or (peg.3118 and peg.416 and peg.417 and peg.3781) or (peg.3208 and peg.416 and peg.417 and peg.3781)

234. cysteine synthase (Thiosulfate), EC 4.2.99.8
   H2S2O3 + O-Acetyl-L-serine + trdrd <-> Acetate + Sulfite + L-Cysteine + trdox  (cytosol)
   Genes: (peg.849) or (peg.2336)

235. Citrate oxaloacetate-lyase ((pro-3S)-CH2COO- -->acetate), EC 4.1.3.6
   Citrate <-> Acetate + Oxaloacetate  (cytosol)
   Genes: peg.3077

236. Hydrogen-sulfide:ferredoxin oxidoreductase, EC 1.8.7.1
   3 H2O + H2S + 3 Oxidizedferredoxin <-> 7 H+ + Sulfite + 3 Reducedferredoxin  (cytosol)
   Genes: peg.2393

237. 2-oxoglutarate synthase (rev), EC 1.2.7.3
   CO2 + H+ + Succinyl-CoA + Reducedferredoxin <-> CoA + 2-Oxoglutarate + Oxidizedferredoxin  (cytosol)
   Genes: peg.2456 and peg.2457

238. Ferredoxin:NADP+ oxidoreductase, EC 1.18.1.2
   NADP + H+ + Reducedferredoxin <-> NADPH + Oxidizedferredoxin  (cytosol)
   Genes: (peg.887) or (peg.3108)

239. Lysophospholipase L1 (2-acylglycerophosphoethanolamine, n-C18:0) (periplasm), EC 3.1.1.5
   H2O + H+ + L-2-Lysophosphatidylethanolamine -> Glycerophosphoethanolamine + ocdca  (cytosol)
   Genes: (peg.183) or (peg.2856)

240. FACOAL170(ISO), EC 6.2.1.3
   ATP + CoA + H+ + fa11 -> PPi + AMP + fa11coa  (cytosol)
   Genes: (peg.404) or (peg.1429) or (peg.1927) or (peg.2189) or (peg.2507) or (peg.2592) or (peg.2932) or (peg.2943) or (peg.2952) or (peg.3091) or (peg.3518) or (peg.3829)

241. Biotin sulfoxide reductase
   NADH + H+ + d-biotin d-sulfoxide <-> H2O + NAD + BIOT  (cytosol)
   Genes: peg.1444

242. iron (III) dicitrate transport via ABC system
   H2O [cytosol] + ATP [cytosol] + 2 Citrate [extracellular] + fe3 [extracellular] -> ADP [cytosol] + Phosphate [cytosol] + H+ [cytosol] + 2 Citrate [cytosol] + fe3 [cytosol]
   Genes: peg.3046

243. citrate hydro-lyase, EC 4.2.1.3
   Citrate <-> Isocitrate  (cytosol)
   Genes: peg.1477

244. aldehyde dehydrogenase (glyoxylate, NAD)
   H2O + NAD + Glyoxalate <-> NADH + 2 H+ + Oxalate  (cytosol)
   Genes: (peg.147) or (peg.458) or (peg.768)

245. Undecaprenyl-diphospho-N-acetylmuramoyl-(N-acetylglucosamine)-, EC 6.3.1.2
   ATP + NH3 + Undecaprenyl-diphospho-N-acetylmuramoyl-(N-acetylglucosamine)-L-alanyl-D-glutamyl-L-lysyl-D-alanyl-D-alanine -> ADP + Phosphate + H+ + Undecaprenyl-diphospho-N-acetylmuramoyl-(N-acetylglucosamine)-L-alanyl-D-glutaminyl-L-lysyl-D-alanyl-D-alanine  (cytosol)
   Genes: peg.2222 and peg.2224

246. 10-methyl-trans-undec-2-enoyl-ACP:NAD+ oxidoreductase (A-specific), EC 1.3.1.0
   NADH + H+ + 10-methyl-trans-undec-2-enoyl-ACP -> NAD + 10-methyl-undecanoyl-ACP  (cytosol)
   Genes: peg.1486

247. 10-methyl-undecanoyl-ACP:malonyl-[acyl-carrier-protein] C-acyltransferase (decarboxylating), EC 2.3.1.0
   H+ + Malonyl-acyl-carrierprotein- + 10-methyl-undecanoyl-ACP -> CO2 + ACP + 12-methyl-3-oxo-tridecanoyl-ACP  (cytosol)
   Genes: peg.2247 and peg.2248

248. 12-methyl-3-oxo-tridecanoyl-ACP:NADP+ oxidoreductase, EC 1.1.1.0
   NADPH + H+ + 12-methyl-3-oxo-tridecanoyl-ACP <-> NADP + 12-methyl-3-hydroxy-tridecanoyl-ACP  (cytosol)
   Genes: (peg.242) or (peg.1485)

249. NCAIR synthetase and NCAIR mutase
   ATP + H2CO3 + AIR -> ADP + Phosphate + H+ + 5'-Phosphoribosyl-4-carboxy-5-aminoimidazole  (cytosol)
   Genes: peg.3278 and peg.3279

250. cpd00155 phosphorylase
   Phosphate + H+ + Glycogen <-> Glucose-1-phosphate + glycogen(n-1)  (cytosol)
   Genes: peg.1330

251. 3-Hydroxy-2-methylpropanoate:NAD+ oxidoreductase, EC 1.1.1.31
   NAD + 3-Hydroxyisobutyrate <-> NADH + H+ + 3-Oxo-2-methylpropanoate  (cytosol)
   Genes: (peg.751) or (peg.770) or (peg.468) or (peg.861)

252. 2-Methyl-3-oxopropanoate:NAD+ oxidoreductase (CoA-propanoylating), EC 1.2.1.27
   NAD + CoA + 3-Oxo-2-methylpropanoate <-> NADH + CO2 + Propionyl-CoA  (cytosol)
   Genes: peg.753

253. acyl-CoA dehydrogenase (octanoyl-CoA), EC 1.3.99.3
   NADH + H+ + (2E)-Octenoyl-CoA -> NAD + Octanoyl-CoA  (cytosol)
   Genes: (peg.215) or (peg.752) or (peg.874) or (peg.2791) or (peg.3277) or (peg.3566 and peg.3567)

254. NG,NG-Dimethyl-L-arginine dimethylamidohydrolase, EC 3.5.3.18
   H2O + NG,NG-Dimethyl-L-arginine -> Citrulline + (CH3)2NH  (cytosol)
   Genes: peg.2325

255. L-Lactate dehydrogenase (ubiquinone), EC 1.1.2.3
   L-Lactate + Ubiquinone-8 <-> Pyruvate + Ubiquinol-8  (cytosol)
   Genes: (peg.694) or (peg.1874)

256. 2-Acetolactate pyruvate-lyase (carboxylating), EC 2.2.1.6
   TPP + ALCTT <-> Pyruvate + 2-Hydroxyethyl-ThPP  (cytosol)
   Genes: peg.3004 and peg.3005

257. (S)-2-Aceto-2-hydroxybutanoate pyruvate-lyase (carboxylating), EC 2.2.1.6
   2-Oxobutyrate + 2-Hydroxyethyl-ThPP <-> TPP + 2-Aceto-2-hydroxybutanoate  (cytosol)
   Genes: peg.3004 and peg.3005

258. aminopeptidase
   H2O + gly-pro-L -> Glycine + H+ + L-Proline  (cytosol)
   Genes: (peg.734) or (peg.2863) or (peg.2215) or (peg.2537)

259. D-Mannose-6-phosphate ketol-isomerase, EC 5.3.1.8
   D-mannose-6-phosphate <-> D-fructose-6-phosphate  (cytosol)
   Genes: peg.3258

260. D-Glucose-6-phosphate ketol-isomerase, EC 5.3.1.9
   D-glucose-6-phosphate <-> D-fructose-6-phosphate  (cytosol)
   Genes: peg.947

261. Precorrin 3A + Oxygen <=> Precorrin 3B
   0.5 O2 + Precorrin 3A <-> Precorrin 3B  (cytosol)
   Genes: peg.2066

262. 8-methyl-trans-non-2-enoyl-ACP:NAD+ oxidoreductase (A-specific), EC 1.3.1.0
   NADH + H+ + 8-methyl-trans-non-2-enoyl-ACP -> NAD + 8-methyl-nonanoyl-ACP  (cytosol)
   Genes: peg.1486

263. 8-methyl-nonanoyl-ACP:malonyl-[acyl-carrier-protein] C-acyltransferase (decarboxylating), EC 2.3.1.0
   H+ + Malonyl-acyl-carrierprotein- + 8-methyl-nonanoyl-ACP -> CO2 + ACP + 10-methyl-3-oxo-undecanoyl-ACP  (cytosol)
   Genes: peg.2247 and peg.2248

264. 10-methyl-3-oxo-undecanoyl-ACP:NADP+ oxidoreductase, EC 1.1.1.0
   NADPH + H+ + 10-methyl-3-oxo-undecanoyl-ACP <-> NADP + 10-methyl-3-hydroxy-undecanoyl-ACP  (cytosol)
   Genes: (peg.242) or (peg.1485)

265. 3-Oxooctodecanoyl-ACP:malonyl-[acyl-carrier-protein] C-acyltransferase (decarboxylating), EC 2.3.1.0
   H+ + hexadecanoyl-acp + Malonyl-acyl-carrierprotein- -> CO2 + ACP + 3-Oxooctodecanoyl-ACP  (cytosol)
   Genes: peg.2247 and peg.2248

266. 3-Hydroxyoctodecanoyl-ACP:NADP+ oxidoreductase, EC 1.1.1.0
   NADPH + H+ + 3-Oxooctodecanoyl-ACP <-> NADP + 3-Hydroxyoctodecanoyl-ACP  (cytosol)
   Genes: (peg.242) or (peg.1485)

267. trans-Octodec-2-enoyl-ACP hydro-lyase, EC 4.2.1.0
   3-Hydroxyoctodecanoyl-ACP <-> H2O + trans-Octodec-2-enoyl-ACP  (cytosol)
   Genes: GAPFILLING

268. trans-Octodec-2-enoyl-ACP:NAD+ oxidoreductase (A-specific), EC 1.3.1.0
   NADH + H+ + trans-Octodec-2-enoyl-ACP -> NAD + Octodecanoyl-ACP  (cytosol)
   Genes: peg.1486

269. acyl-CoA dehydrogenase (dodecanoyl-CoA), EC 1.3.99.3
   NADH + H+ + (2E)-Dodecenoyl-CoA -> NAD + Lauroyl-CoA  (cytosol)
   Genes: (peg.215) or (peg.752) or (peg.874) or (peg.2791) or (peg.3277) or (peg.3566 and peg.3567)

270. 4-methyl-trans-pent-2-enoyl-ACP:NAD+ oxidoreductase (A-specific), EC 1.3.1.0
   NADH + H+ + 4-methyl-trans-pent-2-enoyl-ACP -> NAD + 4-methyl-pentanoyl-ACP  (cytosol)
   Genes: peg.1486

271. 4-methyl-pentanoyl-ACP:malonyl-[acyl-carrier-protein] C-acyltransferase (decarboxylating), EC 2.3.1.0
   H+ + Malonyl-acyl-carrierprotein- + 4-methyl-pentanoyl-ACP -> CO2 + ACP + 6-methyl-3-oxo-heptanoyl-ACP  (cytosol)
   Genes: peg.2247 and peg.2248

272. 6-methyl-3-oxo-heptanoyl-ACP:NADP+ oxidoreductase, EC 1.1.1.0
   NADPH + H+ + 6-methyl-3-oxo-heptanoyl-ACP <-> NADP + 6-methyl-3-hydroxy-heptanoyl-ACP  (cytosol)
   Genes: (peg.242) or (peg.1485)

273. 2-Acetolactate methylmutase, EC 5.4.99.3
   ALCTT <-> 2-Oxo-3-hydroxyisovalerate  (cytosol)
   Genes: peg.3003

274. FACOAL140(ISO), EC 6.2.1.3
   ATP + CoA + H+ + fa1 -> PPi + AMP + fa1coa  (cytosol)
   Genes: (peg.404) or (peg.1429) or (peg.1927) or (peg.2189) or (peg.2507) or (peg.2592) or (peg.2932) or (peg.2943) or (peg.2952) or (peg.3091) or (peg.3518) or (peg.3829)

275. anteisopentadecanoyl-lipoteichoic acid synthesis (n=24), linked, N-acetylglucosamine substituted, EC 2.7.8.-
   24 UDP-N-acetylglucosamine + Anteisopentadecanoyllipoteichoic acid (n=24), linked, unsubstituted <-> 24 UDP + Anteisopentadecanoyllipoteichoic acid (n=24), linked, N-acetyl-D-glucosamine  (cytosol)
   Genes: peg.1304

276. acyl-CoA dehydrogenase (hexadecanoyl-CoA), EC 1.3.99.3
   NADH + H+ + (2E)-Hexadecenoyl-CoA -> NAD + Palmitoyl-CoA  (cytosol)
   Genes: (peg.215) or (peg.752) or (peg.874) or (peg.2791) or (peg.3277) or (peg.3566 and peg.3567)

277. 6-methyl-trans-hept-2-enoyl-ACP:NAD+ oxidoreductase (A-specific), EC 1.3.1.0
   NADH + H+ + 6-methyl-trans-hept-2-enoyl-ACP -> NAD + 6-methyl-heptanoyl-ACP  (cytosol)
   Genes: peg.1486

278. 6-methyl-heptanoyl-ACP:malonyl-[acyl-carrier-protein] C-acyltransferase (decarboxylating), EC 2.3.1.0
   H+ + Malonyl-acyl-carrierprotein- + 6-methyl-heptanoyl-ACP -> CO2 + ACP + 8-methyl-3-oxo-nonanoyl-ACP  (cytosol)
   Genes: peg.2247 and peg.2248

279. 8-methyl-3-oxo-nonanoyl-ACP:NADP+ oxidoreductase, EC 1.1.1.0
   NADPH + H+ + 8-methyl-3-oxo-nonanoyl-ACP <-> NADP + 8-methyl-3-hydroxy-nonanoyl-ACP  (cytosol)
   Genes: (peg.242) or (peg.1485)

280. NAD kinase (dTTP), EC 2.7.1.23
   NAD + TTP <-> NADP + dTDP  (cytosol)
   Genes: peg.1697

281. MECDPDH
   NADH + H+ + 2-C-methyl-D-erythritol2-4-cyclodiphosphate -> H2O + NAD + 1-Hydroxy-2-methyl-2-butenyl 4-diphosphate  (cytosol)
   Genes: peg.2870

282. isohexadecanoyl-lipoteichoic acid synthesis (n=24), linked, N-acetylglucosamine substituted, EC 2.7.8.-
   24 UDP-N-acetylglucosamine + Isohexadecanoyllipoteichoic acid (n=24), linked, unsubstituted <-> 24 UDP + Isohexadecanoyllipoteichoic acid (n=24), linked, N-acetyl-D-glucosamine  (cytosol)
   Genes: peg.1304

283. 14-methyl-trans-pentadec-2-enoyl-ACP:NAD+ oxidoreductase (A-specific), EC 1.3.1.0
   NADH + H+ + 14-methyl-trans-pentadec-2-enoyl-ACP -> NAD + 14-methyl-pentadecanoyl-ACP  (cytosol)
   Genes: peg.1486

284. guanylate kinase (GMP:dATP), EC 2.7.4.8
   dATP + GMP <-> GDP + dADP  (cytosol)
   Genes: peg.1391

285. FACOAL160(ISO), EC 6.2.1.3
   ATP + CoA + H+ + fa6 -> PPi + AMP + fa6coa  (cytosol)
   Genes: (peg.404) or (peg.1429) or (peg.1927) or (peg.2189) or (peg.2507) or (peg.2592) or (peg.2932) or (peg.2943) or (peg.2952) or (peg.3091) or (peg.3518) or (peg.3829)

286. FACOAL150(anteiso), EC 6.2.1.3
   ATP + CoA + H+ + fa4 -> PPi + AMP + fa4coa  (cytosol)
   Genes: (peg.404) or (peg.1429) or (peg.1927) or (peg.2189) or (peg.2507) or (peg.2592) or (peg.2932) or (peg.2943) or (peg.2952) or (peg.3091) or (peg.3518) or (peg.3829)

287. palmitoyl-lipoteichoic acid synthesis (n=24), linked, N-acetylglucosamine substituted, EC 2.7.8.-
   24 UDP-N-acetylglucosamine + Palmitoyllipoteichoic acid (n=24), linked, unsubstituted <-> 24 UDP + Palmitoyllipoteichoic acid (n=24), linked, N-acetyl-D-glucosamine  (cytosol)
   Genes: peg.1304

288. myristoyl-lipoteichoic acid synthesis (n=24), linked, N-acetylglucosamine substituted, EC 2.7.8.-
   24 UDP-N-acetylglucosamine + Myristoyllipoteichoic acid (n=24), linked, unsubstituted <-> 24 UDP + Myristoyllipoteichoic acid (n=24), linked, N-acetyl-D-glucosamine  (cytosol)
   Genes: peg.1304

289. FACOAL150(ISO), EC 6.2.1.3
   ATP + CoA + H+ + fa3 -> PPi + AMP + fa3coa  (cytosol)
   Genes: (peg.404) or (peg.1429) or (peg.1927) or (peg.2189) or (peg.2507) or (peg.2592) or (peg.2932) or (peg.2943) or (peg.2952) or (peg.3091) or (peg.3518) or (peg.3829)

290. 4-amino-5-hydroxymethyl-2-methylpyrimidine synthetase
   H2O + AIR <-> 0.5 O2 + Phosphate + 2 H+ + Glycolaldehyde + Toxopyrimidine  (cytosol)
   Genes: peg.423

291. Dihydrolipoamide:NAD+ oxidoreductase, EC 1.8.1.4
   NAD + Dihydrolipoamide <-> NADH + H+ + Lipoamide  (cytosol)
   Genes: peg.462

292. hydrogen peroxide reductase (thioredoxin), EC 1.11.1.-
   H2O2 + trdrd -> 2 H2O + trdox  (cytosol)
   Genes: peg.3917

293. acyl-CoA dehydrogenase (decanoyl-CoA), EC 1.3.99.3
   NADH + H+ + (2E)-Decenoyl-CoA -> NAD + Decanoyl-CoA  (cytosol)
   Genes: (peg.215) or (peg.752) or (peg.874) or (peg.2791) or (peg.3277) or (peg.3566 and peg.3567)

294. adenylate kinase (Inorganic triphosphate), EC 2.7.4.3
   AMP + H+ + Triphosphate <-> ADP + PPi  (cytosol)
   Genes: peg.733

295. 4a-hydroxytetrahydrobiopterin hydro-lyase, EC 4.2.1.96
   4a-Hydroxytetrahydrobiopterin <-> H2O + Dihydrobiopterin  (cytosol)
   Genes: peg.3112

296. (S)-2-methylbutanoyl-CoA:acceptor 2,3-oxidoreductase, EC 1.3.99.3
   FAD + 2-Methylbutyryl-CoA <-> FADH2 + Tiglyl-CoA  (cytosol)
   Genes: peg.3142

297. isotetradecanoyl-lipoteichoic acid synthesis (n=24), linked, N-acetylglucosamine substituted, EC 2.7.8.-
   24 UDP-N-acetylglucosamine + Isotetradecanoyllipoteichoic acid (n=24), linked, unsubstituted <-> 24 UDP + Isotetradecanoyllipoteichoic acid (n=24), linked, N-acetyl-D-glucosamine  (cytosol)
   Genes: peg.1304

298. isopentadecanoyl-lipoteichoic acid synthesis (n=24), linked, N-acetylglucosamine substituted, EC 2.7.8.-
   24 UDP-N-acetylglucosamine + Isopentadecanoyllipoteichoic acid (n=24), linked, unsubstituted <-> 24 UDP + Isopentadecanoyllipoteichoic acid (n=24), linked, N-acetyl-D-glucosamine  (cytosol)
   Genes: peg.1304

299. 1L-myo-Inositol-1-phosphate lyase (isomerizing), EC 5.5.1.4
   Inositol 1-phosphate <-> D-glucose-6-phosphate  (cytosol)
   Genes: peg.46

300. Ferrocytochrome-c:oxygen oxidoreductase, EC 1.9.3.1
   O2 + 4 H+ + 4 Cytochrome c2+ <-> 2 H2O + 4 Cytochrome c3+  (cytosol)
   Genes: (peg.3045) or (peg.2202) or (peg.2195)

301. FACOAL170(anteiso), EC 6.2.1.3
   ATP + CoA + H+ + fa12 -> PPi + AMP + fa12coa  (cytosol)
   Genes: (peg.404) or (peg.1429) or (peg.1927) or (peg.2189) or (peg.2507) or (peg.2592) or (peg.2932) or (peg.2943) or (peg.2952) or (peg.3091) or (peg.3518) or (peg.3829)

302. Sulfate adenyltransferase, EC 2.7.7.4
   H2O + ATP + GTP + Sulfate <-> Phosphate + PPi + GDP + APS  (cytosol)
   Genes: peg.1287 and peg.1288

303. APSPTi, EC 1.8.4.10
   APS + trdrd -> AMP + Sulfite + trdox  (cytosol)
   Genes: peg.2394

304. L-Serine hydro-lyase (adding homocysteine), EC 4.2.1.22
   L-Serine + Homocysteine <-> H2O + Cystathionine  (cytosol)
   Genes: peg.1079

305. (S)-2-methylbutanoyl-CoA:oxygen 2,3-oxidoreductase, EC 1.3.99.2
   O2 + 2 2-Methylbutyryl-CoA -> 2 H2O + 2 Tiglyl-CoA  (cytosol)
   Genes: (peg.215) or (peg.752) or (peg.874) or (peg.2791) or (peg.3277) or (peg.3566 and peg.3567)

306. Amylomaltase (maltohexaose), EC 2.4.1.25
   Maltose + Maltohexaose <-> D-Glucose + Maltoheptaose  (cytosol)
   Genes: peg.1783

307. 12-methyl-trans-tridec-2-enoyl-ACP:NAD+ oxidoreductase (A-specific), EC 1.3.1.0
   NADH + H+ + 12-methyl-trans-tridec-2-enoyl-ACP -> NAD + 12-methyl-tridecanoyl-ACP  (cytosol)
   Genes: peg.1486

308. 12-methyl-tridecanoyl-ACP:malonyl-[acyl-carrier-protein] C-acyltransferase (decarboxylating), EC 2.3.1.0
   H+ + Malonyl-acyl-carrierprotein- + 12-methyl-tridecanoyl-ACP -> CO2 + ACP + 14-methyl-3-oxo-pentadecanoyl-ACP  (cytosol)
   Genes: peg.2247 and peg.2248

309. 14-methyl-3-oxo-pentadecanoyl-ACP:NADP+ oxidoreductase, EC 1.1.1.0
   NADPH + H+ + 14-methyl-3-oxo-pentadecanoyl-ACP <-> NADP + 14-methyl-3-hydroxy-pentadecanoyl-ACP  (cytosol)
   Genes: (peg.242) or (peg.1485)

310. rxn04132
   H2O + 5-Hydroxyisourate -> CO2 + (R)-Allantoin  (cytosol)
   Genes: none (spontaneous)

311. rxn04133
   H2O + 5-Hydroxyisourate -> CO2 + Allantoin  (cytosol)
   Genes: none (spontaneous)

312. CDP-glycerol:poly(glycerophosphate) glycerophosphotransferase, EC 2.7.8.12
   45 CDPglycerol + N-Acetyl-beta-D-mannosaminyl-1,4-N-acetyl-D- glucosaminyldiphosphoundecaprenol <-> 45 CMP + Prenol-45n teichoic acid  (cytosol)
   Genes: INITIALGAPFILLING

313. D-alanine-poly(phosphoribitol) ligase, EC 6.1.1.13
   45 ATP + 45 D-Alanine + Prenol-45n teichoic acid -> 45 PPi + 45 AMP + Prenol-45n teichoic acid-alanine substituted  (cytosol)
   Genes: INITIALGAPFILLING

314. Poly(glycerol-phosphate) alpha-glucosyltransferase, EC 2.4.1.52
   45 UDP-glucose + Prenol-45n teichoic acid <-> 45 UDP + Prenol-45n teichoic acid-glucose substituted  (cytosol)
   Genes: INITIALGAPFILLING

315. TECA4S
   H2O + 30 UDP-glucose + 30 UDP-N-acetyl-D-galactosamine <-> 30 UDP + 30 UMP + tcam  (cytosol)
   Genes: INITIALGAPFILLING

316. stearoyl-UDP-glucosyltransferase (monoglucosyl)
   UDP-glucose + 1,2-Diacyl-sn-glycerol dioctadecanoyl <-> UDP + Monoglucosyl-1,2 distearoylglycerol  (cytosol)
   Genes: INITIALGAPFILLING

317. stearoyl-UDP-glucosyltransferase (diglucosyl)
   UDP-glucose + Monoglucosyl-1,2 distearoylglycerol <-> UDP + Diglucosyl-1,2 distearoylglycerol  (cytosol)
   Genes: INITIALGAPFILLING

318. stearoyl-lipoteichoic acid synthesis (n=24), linked, unsubstituted, EC 2.7.8.12
   24 CDPglycerol + Diglucosyl-1,2 distearoylglycerol <-> 24 CMP + Stearoyllipoteichoic acid (n=24), linked, unsubstituted  (cytosol)
   Genes: INITIALGAPFILLING

319. stearoyl-lipoteichoic acid synthesis (n=24), linked, N-acetylglucosamine substituted, EC 2.7.8.-
   24 UDP-N-acetylglucosamine + Stearoyllipoteichoic acid (n=24), linked, unsubstituted <-> 24 UDP + Stearoyllipoteichoic acid (n=24), linked, N-acetyl-D-glucosamine  (cytosol)
   Genes: peg.1304

320. stearoyl-lipoteichoic acid synthesis (n=24), linked, glucose substituted, EC 2.4.1.52
   24 UDP-glucose + Stearoyllipoteichoic acid (n=24), linked, unsubstituted <-> 24 UDP + Stearoyllipoteichoic acid (n=24), linked, glucose substituted  (cytosol)
   Genes: INITIALGAPFILLING

321. stearoyl-lipoteichoic acid synthesis (n=24), unlinked, D-alanine substituted
   24 ATP + 24 D-Alanine + Stearoyllipoteichoic acid (n=24), linked, unsubstituted -> 24 PPi + 24 AMP + Stearoyllipoteichoic acid (n=24), linked, D-alanine substituted  (cytosol)
   Genes: INITIALGAPFILLING

322. isoheptadecanoyl-UDP-glucosyltransferase (monoglucosyl)
   UDP-glucose + 1,2-Diisoheptadecanoyl-sn-glycerol <-> UDP + Monoglucosyl-1,2 diisoheptadecanoylglycerol  (cytosol)
   Genes: INITIALGAPFILLING

323. isoheptadecanoyl-UDP-glucosyltransferase (diglucosyl)
   UDP-glucose + Monoglucosyl-1,2 diisoheptadecanoylglycerol <-> UDP + Diglucosyl-1,2 diisoheptadecanoylglycerol  (cytosol)
   Genes: INITIALGAPFILLING

324. isoheptadecanoyl-lipoteichoic acid synthesis (n=24), linked, unsubstituted, EC 2.7.8.12
   24 CDPglycerol + Diglucosyl-1,2 diisoheptadecanoylglycerol <-> 24 CMP + Isoheptadecanoyllipoteichoic acid (n=24), linked, unsubstituted  (cytosol)
   Genes: INITIALGAPFILLING

325. isoheptadecanoyl-lipoteichoic acid synthesis (n=24), linked, N-acetylglucosamine substituted, EC 2.7.8.-
   24 UDP-N-acetylglucosamine + Isoheptadecanoyllipoteichoic acid (n=24), linked, unsubstituted <-> 24 UDP + Isoheptadecanoyllipoteichoic acid (n=24), linked, N-acetyl-D-glucosamine  (cytosol)
   Genes: peg.1304

326. isoheptadecanoyl-lipoteichoic acid synthesis (n=24), linked, glucose substituted, EC 2.4.1.52
   24 UDP-glucose + Isoheptadecanoyllipoteichoic acid (n=24), linked, unsubstituted <-> 24 UDP + Isoheptadecanoyllipoteichoic acid (n=24), linked, glucose substituted  (cytosol)
   Genes: INITIALGAPFILLING

327. isoheptadecanoyl-lipoteichoic acid synthesis (n=24), unlinked, D-alanine substituted
   24 ATP + 24 D-Alanine + Isoheptadecanoyllipoteichoic acid (n=24), linked, unsubstituted -> 24 PPi + 24 AMP + Isoheptadecanoyllipoteichoic acid (n=24), linked, D-alanine substituted  (cytosol)
   Genes: INITIALGAPFILLING

328. Adenosine 3',5'-bisphosphate 3'(2')-phosphohydrolase, EC 3.1.3.7
   H2O + Adenosine 3-5-bisphosphate -> Phosphate + AMP + H+  (cytosol)
   Genes: GAPFILLING

329. 2-octaprenyl-6-methoxyphenol hydroxylase
   O2 + 2-Octaprenyl-6-methoxyphenol -> H2O + 2-Octaprenyl-6-methoxy-1,4-benzoquinone  (cytosol)
   Genes: GAPFILLING

330. L-Lactate dehydrogenase (menaquinone), EC 1.1.2.3
   L-Lactate + Menaquinone 8 -> Pyruvate + Menaquinol 8  (cytosol)
   Genes: (peg.694) or (peg.1874)

331. fumarate reductase, EC 1.3.99.1
   Fumarate + Menaquinol 8 <-> Succinate + Menaquinone 8  (cytosol)
   Genes: (peg.247 and peg.248) or (peg.1554 and peg.1555 and peg.1556 and peg.1557) or (peg.3319 and peg.3320 and peg.3321 and peg.3322) or (peg.3319 and peg.3320 and peg.3321 and peg.3322 and peg.1554 and peg.1555 and peg.1556 and peg.1557)

332. fumarate reductase, EC 1.3.99.1
   Fumarate + 2-Demethylmenaquinol 8 <-> Succinate + 2-Demethylmenaquinone 8  (cytosol)
   Genes: (peg.3319 and peg.3320 and peg.3321 and peg.3322 and peg.1554 and peg.1555 and peg.1556 and peg.1557) or (peg.247 and peg.248) or (peg.1554 and peg.1555 and peg.1556 and peg.1557) or (peg.3319 and peg.3320 and peg.3321 and peg.3322)

333. NADH dehydrogenase (demethylmenaquinone-8 & 0 protons), EC 1.6.5.2, 1.6.5.3
   NADH + H+ + 2-Demethylmenaquinone 8 -> NAD + 2-Demethylmenaquinol 8  (cytosol)
   Genes: (peg.392) or (peg.1814) or (peg.1856)

334. S-adenosylmethione:2-demethylmenaquinone methyltransferase
   S-Adenosyl-L-methionine + 2-Demethylmenaquinone 8 -> S-Adenosyl-homocysteine + H+ + Menaquinone 8  (cytosol)
   Genes: peg.558

335. Methyltransferase, EC 2.1.1.-
   S-Adenosyl-homocysteine + H+ + 5-Methyltetrahydropteroyltri-L-glutamate <-> S-Adenosyl-L-methionine + Tetrahydropteroyltri-L-glutamate  (cytosol)
   Genes: peg.1135

336. Biotin synthase, EC 2.8.1.6
   S-Adenosyl-L-methionine + S + Dethiobiotin -> L-Methionine + H+ + BIOT + 5'-Deoxyadenosine  (cytosol)
   Genes: peg.1591

337. S-adenosyl-L-methionine:cobalt-factor-II C20-methyltransferase, EC 2.1.1.151
   S-Adenosyl-L-methionine + Cobalt-precorrin 2 <-> S-Adenosyl-homocysteine + H+ + Cobalt-precorrin 3  (cytosol)
   Genes: peg.2068

338. S-adenosyl-L-methionine:(E)-prop-1-ene-1,2,3-tricarboxylate, EC 2.1.1.144
   S-Adenosyl-L-methionine + trans-Aconitate <-> S-Adenosyl-homocysteine + (E)-3-(Methoxycarbonyl)pent-2-enedioate  (cytosol)
   Genes: peg.294

339. NADH dehydrogenase (menaquinone-8 & 0 protons), EC 1.6.5.3
   NADH + H+ + Menaquinone 8 -> NAD + Menaquinol 8  (cytosol)
   Genes: (peg.392) or (peg.1814) or (peg.1856)

340. Malate dehydrogenase (menaquinone 8 as acceptor), EC 1.1.99.16
   L-Malate + Menaquinone 8 -> Oxaloacetate + Menaquinol 8  (cytosol)
   Genes: peg.2854

341. dihydroorotic acid (menaquinone-8), EC 1.3.3.1
   S-Dihydroorotate + Menaquinone 8 -> Orotate + Menaquinol 8  (cytosol)
   Genes: peg.2141

342. Acetyl-CoA:carbon-dioxide ligase (ADP-forming), EC 6.4.1.2
   Acetyl-CoA + Carboxybiotin-carboxyl-carrier protein <-> Malonyl-CoA + Holo-[carboxylase]  (cytosol)
   Genes: peg.905

343. biotin-carboxyl-carrier-protein:carbon-dioxide ligase (ADP-forming), EC 6.3.4.14
   ATP + H2CO3 + Holo-[carboxylase] <-> ADP + Phosphate + H+ + Carboxybiotin-carboxyl-carrier protein  (cytosol)
   Genes: peg.3288 and peg.3282